Nicotinate and nicotinamide metabolism in an organism or community that the file does not name
Subsystem of SRR9220428.asm1 (Gibbons-Lab/2021_microbiome_course_data), a genome-scale metabolic model of an organism or community that the file does not name. It holds 3 reactions and 2 genes.
The model file names no subsystems; reactions are grouped by the subsystem or pathway that their identifiers have in BiGG, VMH, KEGG or MetaCyc, so a group may be only a fragment of its pathway.

1. L-aspartate oxidase, EC 1.4.1.21
   L-Aspartate + Nicotinamide adenine dinucleotide -> 2 H+ + Iminoaspartate + Nicotinamide adenine dinucleotide - reduced  (cytosol)
   Genes: k141_155_33

2. L-aspartate oxidase, EC 1.4.1.21
   L-Aspartate + Nicotinamide adenine dinucleotide phosphate -> 2 H+ + Iminoaspartate + Nicotinamide adenine dinucleotide phosphate - reduced  (cytosol)
   Genes: k141_155_33

3. NAPRTase (rev), EC 2.4.2.11
   H+ + Nicotinate + 5-Phospho-alpha-D-ribose 1-diphosphate <-> Nicotinate D-ribonucleotide + Diphosphate  (cytosol)
   Genes: k141_81_3

Genes: k141_155_33, k141_81_3